1496.2544.PATRIC.KEGGprot.bhi (csbl/cdifficile_diet_interactions): Valine, leucine and isoleucine biosynthesis
Organism: an organism or community that the file does not name
13 reactions and 7 genes.
The model file names no subsystems; reactions are grouped by the subsystem or pathway that their identifiers have in BiGG, VMH, KEGG or MetaCyc, so a group may be only a fragment of its pathway.
Gene identifiers with a prefix, such as cdc:CD196_0864, appear to be sequence matches in KEGG and can belong to other species.

reaction | equation | compartment | EC | gene rule | PMID
rxn33015_c: Isopropylmalate Isomerase | 3-Isopropylmalate <=> 2-Isopropylmaleate + H2O | cytosol | 4.2.1.33 | cdc:CD196_0864 or cdf:CD630_09900 | -
rxn27543_c: Isopropylmalate Isomerase | 2-Isopropylmalate <=> H2O + 2-Isopropylmaleate | cytosol | 4.2.1.33 | cdc:CD196_0864 or cdf:CD630_09900 | -
rxn32196_c: (R)-2-Methylmalate Hydro-Lyase | D-Citramalate <=> H2O + Citraconate | cytosol | 4.2.1.35 | cdc:CD196_0864 or cdf:CD630_09900 | -
rxn33387_c: 2-methylmaleate hydratase | Citraconate + H2O <=> D-erythro-3-Methylmalate | cytosol | - | cdc:CD196_0864 or cdf:CD630_09900 | -
rxn32091_c: (2R,3S)-3-methylmalate:NAD+ oxidoreductase | NAD + D-erythro-3-Methylmalate => 2-Oxobutyrate + NADH + CO2 | cytosol | 1.1.1.85 | cdc:CD196_0865 | -
rxn27667_c: Acetolactate Synthase | Pyruvate + H+ + 2-Oxobutyrate <=> CO2 + 2-Aceto-2-hydroxybutanoate | cytosol | 2.2.1.6 | cdc:CD196_1437 | -
rxn32798_c: (S)-2-Aceto-2-hydroxybutanoate:NADP+ oxidoreductase (isomerizing) | 2-Aceto-2-hydroxybutanoate <=> (R)-3-Hydroxy-3-methyl-2-oxopentanoate | cytosol | 1.1.1.86, 5.4.99.3 | cdc:CD196_1436 | -
rxn31982_c: (R)-2,3-Dihydroxy-3-methylpentanoate:NADP+ oxidoreductase | 2,3-Dihydroxy-3-methylvalerate + NADP <=> NADPH + H+ + (R)-3-Hydroxy-3-methyl-2-oxopentanoate | cytosol | 1.1.1.86 | cdc:CD196_1436 | -
rxn32500_c: (S)-2-Acetolactate methylmutase | (2S)-2-hydroxy-2-methyl-3-oxobutanoate <=> 2-Oxo-3-hydroxyisovalerate | cytosol | 1.1.1.86, 5.4.99.3 | cdc:CD196_1436 | -
rxn31783_c: (R)-2,3-Dihydroxy-3-methylbutanoate:NADP+ oxidoreductase | NADP + 2,3-Dihydroxy-isovalerate <=> NADPH + H+ + 2-Oxo-3-hydroxyisovalerate | cytosol | 1.1.1.86 | cdc:CD196_1436 | -
rxn37956_c: (2R,3S)-3-isopropylmalate:NAD+ oxidoreductase | NAD + 3-Isopropylmalate <=> 2-isopropyl-3-oxosuccinate + NADH + H+ | cytosol | 1.1.1.85 | cdc:CD196_0865 | -
rxn27818_c: Dihydroxy-Acid Dehydratase | 2,3-Dihydroxy-3-methylvalerate => H2O + 3MOP | cytosol | 4.2.1.9 | cdc:CD196_1884 | -
rxn30151_c: 2-Isopropylmalate Synthase | H2O + Acetyl-CoA + 3-Methyl-2-oxobutanoate => CoA + H+ + 2-Isopropylmalate | cytosol | 2.3.3.13, 4.1.3.12 | cdc:CD196_0862 | -

Genes: cdc:CD196_0864, cdf:CD630_09900, cdc:CD196_1436, cdc:CD196_0865, cdc:CD196_1884, cdc:CD196_1437, cdc:CD196_0862